One subsystem of Generated by homology with MetaCyc database (JunGeng/Microbiota-D3), a genome-scale metabolic model of Coprobacillus cateniformis: 4 reactions and 3 genes.

1. polyisoprenyl-minor teichoic acid--peptidoglycan teichoic acid transferase
   ditrans,octacis-undecaprenyldiphospho-[(N-acetyl-beta-D-glucosaminyl)-(1,4)-]-N-acetyl-alpha-D-muramoyl-L-alanyl-gamma-D-glutamyl-meso-2,6-diaminopimeloyl-D-alanyl-D-alanine + (Glc-GalNAc-P)n-Gro-P-ManNAc-GlcNAc-PP-undecaprenol + H2O → di-trans,octa-cis-undecaprenyl phosphate + Minor-Teichoic-Bacillus-peptidoglycan + 2 H+ + di-trans,octa-cis-undecaprenyl diphosphate  (system)
   Genes: HMPREF0273_RS0115035

2. undecaprenyl-phosphate N-acetylglucosaminyl 1-phosphate transferase;UDP-N-acetylglucosaminemdashundecaprenyl-phosphate N-acetylglucosaminephosphotransferase, EC 2.7.8.33
   di-trans,octa-cis-undecaprenyl phosphate + UDP-N-acetyl-alpha-D-glucosamine → N-acetyl-alpha-D-glucosaminyldiphospho-ditrans,octacis-undecaprenol + UMP  (system)
   Genes: HMPREF0273_RS0110600
   Rhea 28091; KEGG R08856

3. poly(glucosyl N-acetylgalactosamine 1-phosphate) N-acetylgalactosamine 1-phosphate transferase
   UDP-N-acetyl-alpha-D-galactosamine + Glc-GalNAc-P-Gro-P-ManNAc-GlcNAc-PP-undecaprenol → GalNAc-P-Glc-GalNAc-P-Gro-P-ManNAc-GlcNAc-PP-undecaprenol + H+ + UMP  (system)
   Genes: HMPREF0273_RS0104870
   Evidence: PMID 16943191

4. poly(glucosyl N-acetylgalactosamine 1-phosphate) N-acetylgalactosamine 1-phosphate primase
   UDP-N-acetyl-alpha-D-galactosamine + Gro-P-ManNAc-GlcNAc-PP-undecaprenol → GalNAc-P-Gro-P-ManNAc-GlcNAc-PP-undecaprenol + H+ + UMP  (system)
   Genes: HMPREF0273_RS0104870
   Evidence: PMID 16943191

Subsystem: poly(3-O-beta-D-glucopyranosyl-N-acetylgalactosamine 1-phosphate) wall teichoic acid biosynthesis